One subsystem of Model Exported from COBRA Toolbox (emilpaulitz/PCM), a genome-scale metabolic model of an organism or community that the file does not name: 3 reactions and 4 genes.

1. ATP:dAMP phosphotransferase, EC 2.7.4.3
   Adenosine 5-triphosphate + dAMP <-> Adenosine 5-diphosphate + dADP  (chloroplast)
   Genes: LOC116250017

2. ATP:dADP phosphotransferase, EC 2.7.4.6
   Adenosine 5-triphosphate + dADP -> Adenosine 5-diphosphate + dATP  (chloroplast)
   Genes: LOC116264361 or lcl_NC_045148.1_prot_XP_031500365.1_1560 or lcl_NC_045148.1_prot_XP_031500366.1_1561

3. ATP:dGDP phosphotransferase, EC 2.7.4.6
   Adenosine 5-triphosphate + H+, proton + dGDP -> Adenosine 5-diphosphate + dGTP  (chloroplast)
   Genes: LOC116264361 or lcl_NC_045148.1_prot_XP_031500365.1_1560 or lcl_NC_045148.1_prot_XP_031500366.1_1561

Genes: LOC116264361, lcl_NC_045148.1_prot_XP_031500365.1_1560, lcl_NC_045148.1_prot_XP_031500366.1_1561, LOC116250017

Subsystem: MetaCyc:purine deoxyribonucleosides salvage